# Flagellar assembly - Streptococcus pneumoniae SPN034156 (serotype 3)
KEGG pathway spne02040
Organism: Streptococcus pneumoniae SPN034156 (serotype 3) (Prokaryotes > Bacteria > Bacilli > Streptococcus)
Projected from a reference pathway through KEGG orthologs, so not all of it need apply to this organism.
Class: Cellular Processes > Cell motility

[Genes]
SPN034156_12450: extracellular solute-binding protein [K02424]
rpoD (SPN034156_00720): RNA polymerase primary sigma factor [K03086]
